One subsystem of modelPP_Insulin (edkerk/pcSecYeastSpecies), a genome-scale metabolic model of Komagataella phaffii GS115: 6211 reactions and 186 genes (part 31 of 32).
The model file names no subsystems; reactions are grouped by the subsystem or pathway that their identifiers have in BiGG, VMH, KEGG or MetaCyc, so a group may be only a fragment of its pathway.

reaction | equation | compartment | EC | gene rule | PMID
export PAS_chr1-4_0277 subunit from n | PAS_chr1-4_0277_subunit [nucleus] => PAS_chr1-4_0277_subunit [cytoplasm] | several | - | - | -
export PAS_chr1-4_0277 subunit from n | PAS_chr1-4_0277_subunit [nucleus] => PAS_chr1-4_0277_subunit [cytoplasm] | several | - | - | -
Importing PAS_chr1-4_0285 into n | PAS_chr1-4_0285_peptide [cytoplasm] => PAS_chr1-4_0285_peptide [nucleus] | several | - | - | -
export PAS_chr1-4_0285 subunit from n | PAS_chr1-4_0285_subunit [nucleus] => PAS_chr1-4_0285_subunit [cytoplasm] | several | - | - | -
export PAS_chr1-4_0285 subunit from n | PAS_chr1-4_0285_subunit [nucleus] => PAS_chr1-4_0285_subunit [cytoplasm] | several | - | - | -
Importing PAS_chr1-4_0311 into n | PAS_chr1-4_0311_peptide [cytoplasm] => PAS_chr1-4_0311_peptide [nucleus] | several | - | - | -
export PAS_chr1-4_0311 subunit from n | PAS_chr1-4_0311_subunit [nucleus] => PAS_chr1-4_0311_subunit [cytoplasm] | several | - | - | -
export PAS_chr1-4_0311 subunit from n | PAS_chr1-4_0311_subunit [nucleus] => PAS_chr1-4_0311_subunit [cytoplasm] | several | - | - | -
Importing PAS_chr1-4_0319 into n | PAS_chr1-4_0319_peptide [cytoplasm] => PAS_chr1-4_0319_peptide [nucleus] | several | - | - | -
export PAS_chr1-4_0319 subunit from n | PAS_chr1-4_0319_subunit [nucleus] => PAS_chr1-4_0319_subunit [cytoplasm] | several | - | - | -
export PAS_chr1-4_0319 subunit from n | PAS_chr1-4_0319_subunit [nucleus] => PAS_chr1-4_0319_subunit [cytoplasm] | several | - | - | -
Importing PAS_chr1-4_0356 into n | PAS_chr1-4_0356_peptide [cytoplasm] => PAS_chr1-4_0356_peptide [nucleus] | several | - | - | -
export PAS_chr1-4_0356 subunit from n | PAS_chr1-4_0356_subunit [nucleus] => PAS_chr1-4_0356_subunit [cytoplasm] | several | - | - | -
export PAS_chr1-4_0356 subunit from n | PAS_chr1-4_0356_subunit [nucleus] => PAS_chr1-4_0356_subunit [cytoplasm] | several | - | - | -
Importing PAS_chr1-4_0403 into n | PAS_chr1-4_0403_peptide [cytoplasm] => PAS_chr1-4_0403_peptide [nucleus] | several | - | - | -
export PAS_chr1-4_0403 subunit from n | PAS_chr1-4_0403_subunit [nucleus] => PAS_chr1-4_0403_subunit [cytoplasm] | several | - | - | -
export PAS_chr1-4_0403 subunit from n | PAS_chr1-4_0403_subunit [nucleus] => PAS_chr1-4_0403_subunit [cytoplasm] | several | - | - | -
PAS_chr1-4_0490_Post_translation_PSTA_sec_BIP_NEFS_complex | 3 H2O [cytoplasm] + 3 ATP [cytoplasm] + PAS_chr1-4_0490_translocate_3 [cytoplasm] => 3 H+ [cytoplasm] + 3 Phosphate [cytoplasm] + 3 ADP [cytoplasm] + PAS_chr1-4_0490 [endoplasmic reticulum] | several | - | - | -
PAS_chr1-4_0490_Signal peptidase | H2O [cytoplasm] + PAS_chr1-4_0490_translocate_3 [cytoplasm] => PAS_chr1-4_0490 [endoplasmic reticulum] + PAS_chr1-4_0490_sp [endoplasmic reticulum] | several | - | - | -
PAS_chr1-4_0490_export sp to cytosol | PAS_chr1-4_0490_sp [endoplasmic reticulum] => PAS_chr1-4_0490_sp [cytoplasm] | several | - | - | -
PAS_chr1-4_0490_Survaliancecplx formation of misfoled protein_Yos9p_Hrd1p_Hrd3p | 8 Ubiquitin_for_Transfer [cytoplasm] + PAS_chr1-4_0490_misf_G5 [endoplasmic reticulum] => 8 Ubiquitin [cytoplasm] + PAS_chr1-4_0490_misf_G6 [cytoplasm] | several | - | - | -
PAS_chr1-4_0490_COPII_common_ERGLA_Sec12p_Sar1p_Sec23p_Sec24p_Erv29p COPII formation | PAS_chr1-4_0490_COP_coated [endoplasmic reticulum] => PAS_chr1-4_0490_COP_coated [cytoplasm] | several | - | - | -
PAS_chr1-4_0490_COPII_common_ERGLA_Ypt1p_Uso1p_Bet3p_Bet5p_Trs20p_Trs23p_Trs31p_Trs33p COPII fusion | H2O [cytoplasm] + GTP [cytoplasm] + PAS_chr1-4_0490_COP_coated [cytoplasm] => H+ [cytoplasm] + Phosphate [cytoplasm] + GDP [cytoplasm] + PAS_chr1-4_0490 [Golgi] | several | - | - | -
PAS chr1-4 0490 mature transportFromGolgiToOthercompartment | PAS_chr1-4_0490_mature [Golgi] => PAS_chr1-4_0490_folding [cytoplasm] | several | - | - | -
Importing PAS_chr1-4_0493 into n | PAS_chr1-4_0493_peptide [cytoplasm] => PAS_chr1-4_0493_peptide [nucleus] | several | - | - | -
export PAS_chr1-4_0493 subunit from n | PAS_chr1-4_0493_subunit [nucleus] => PAS_chr1-4_0493_subunit [cytoplasm] | several | - | - | -
export PAS_chr1-4_0493 subunit from n | PAS_chr1-4_0493_subunit [nucleus] => PAS_chr1-4_0493_subunit [cytoplasm] | several | - | - | -
Importing PAS_chr1-4_0539 into n | PAS_chr1-4_0539_peptide [cytoplasm] => PAS_chr1-4_0539_peptide [nucleus] | several | - | - | -
export PAS_chr1-4_0539 subunit from n | PAS_chr1-4_0539_subunit [nucleus] => PAS_chr1-4_0539_subunit [cytoplasm] | several | - | - | -
export PAS_chr1-4_0539 subunit from n | PAS_chr1-4_0539_subunit [nucleus] => PAS_chr1-4_0539_subunit [cytoplasm] | several | - | - | -
Importing PAS_chr1-4_0592 into n | PAS_chr1-4_0592_peptide [cytoplasm] => PAS_chr1-4_0592_peptide [nucleus] | several | - | - | -
export PAS_chr1-4_0592 subunit from n | PAS_chr1-4_0592_subunit [nucleus] => PAS_chr1-4_0592_subunit [cytoplasm] | several | - | - | -
export PAS_chr1-4_0592 subunit from n | PAS_chr1-4_0592_subunit [nucleus] => PAS_chr1-4_0592_subunit [cytoplasm] | several | - | - | -
Importing PAS_chr1-4_0640 into n | PAS_chr1-4_0640_peptide [cytoplasm] => PAS_chr1-4_0640_peptide [nucleus] | several | - | - | -
export PAS_chr1-4_0640 subunit from n | PAS_chr1-4_0640_subunit [nucleus] => PAS_chr1-4_0640_subunit [cytoplasm] | several | - | - | -
export PAS_chr1-4_0640 subunit from n | PAS_chr1-4_0640_subunit [nucleus] => PAS_chr1-4_0640_subunit [cytoplasm] | several | - | - | -
Importing PAS_chr1-4_0642 into n | PAS_chr1-4_0642_peptide [cytoplasm] => PAS_chr1-4_0642_peptide [nucleus] | several | - | - | -
export PAS_chr1-4_0642 subunit from n | PAS_chr1-4_0642_subunit [nucleus] => PAS_chr1-4_0642_subunit [cytoplasm] | several | - | - | -
export PAS_chr1-4_0642 subunit from n | PAS_chr1-4_0642_subunit [nucleus] => PAS_chr1-4_0642_subunit [cytoplasm] | several | - | - | -
Importing PAS_chr1-4_0664 into n | PAS_chr1-4_0664_peptide [cytoplasm] => PAS_chr1-4_0664_peptide [nucleus] | several | - | - | -
export PAS_chr1-4_0664 subunit from n | PAS_chr1-4_0664_subunit [nucleus] => PAS_chr1-4_0664_subunit [cytoplasm] | several | - | - | -
export PAS_chr1-4_0664 subunit from n | PAS_chr1-4_0664_subunit [nucleus] => PAS_chr1-4_0664_subunit [cytoplasm] | several | - | - | -
Importing PAS_chr2-1_0030 into n | PAS_chr2-1_0030_peptide [cytoplasm] => PAS_chr2-1_0030_peptide [nucleus] | several | - | - | -
export PAS_chr2-1_0030 subunit from n | PAS_chr2-1_0030_subunit [nucleus] => PAS_chr2-1_0030_subunit [cytoplasm] | several | - | - | -
export PAS_chr2-1_0030 subunit from n | PAS_chr2-1_0030_subunit [nucleus] => PAS_chr2-1_0030_subunit [cytoplasm] | several | - | - | -
Importing PAS_chr2-1_0234 into n | PAS_chr2-1_0234_peptide [cytoplasm] => PAS_chr2-1_0234_peptide [nucleus] | several | - | - | -
export PAS_chr2-1_0234 subunit from n | PAS_chr2-1_0234_subunit [nucleus] => PAS_chr2-1_0234_subunit [cytoplasm] | several | - | - | -
export PAS_chr2-1_0234 subunit from n | PAS_chr2-1_0234_subunit [nucleus] => PAS_chr2-1_0234_subunit [cytoplasm] | several | - | - | -
Importing PAS_chr2-1_0245 into n | PAS_chr2-1_0245_peptide [cytoplasm] => PAS_chr2-1_0245_peptide [nucleus] | several | - | - | -
export PAS_chr2-1_0245 subunit from n | PAS_chr2-1_0245_subunit [nucleus] => PAS_chr2-1_0245_subunit [cytoplasm] | several | - | - | -
export PAS_chr2-1_0245 subunit from n | PAS_chr2-1_0245_subunit [nucleus] => PAS_chr2-1_0245_subunit [cytoplasm] | several | - | - | -
Importing PAS_chr2-1_0378 into n | PAS_chr2-1_0378_peptide [cytoplasm] => PAS_chr2-1_0378_peptide [nucleus] | several | - | - | -
export PAS_chr2-1_0378 subunit from n | PAS_chr2-1_0378_subunit [nucleus] => PAS_chr2-1_0378_subunit [cytoplasm] | several | - | - | -
export PAS_chr2-1_0378 subunit from n | PAS_chr2-1_0378_subunit [nucleus] => PAS_chr2-1_0378_subunit [cytoplasm] | several | - | - | -
Importing PAS_chr2-1_0481 into n | PAS_chr2-1_0481_peptide [cytoplasm] => PAS_chr2-1_0481_peptide [nucleus] | several | - | - | -
export PAS_chr2-1_0481 subunit from n | PAS_chr2-1_0481_subunit [nucleus] => PAS_chr2-1_0481_subunit [cytoplasm] | several | - | - | -
export PAS_chr2-1_0481 subunit from n | PAS_chr2-1_0481_subunit [nucleus] => PAS_chr2-1_0481_subunit [cytoplasm] | several | - | - | -
Importing PAS_chr2-1_0592 into n | PAS_chr2-1_0592_peptide [cytoplasm] => PAS_chr2-1_0592_peptide [nucleus] | several | - | - | -
export PAS_chr2-1_0592 subunit from n | PAS_chr2-1_0592_subunit [nucleus] => PAS_chr2-1_0592_subunit [cytoplasm] | several | - | - | -
export PAS_chr2-1_0592 subunit from n | PAS_chr2-1_0592_subunit [nucleus] => PAS_chr2-1_0592_subunit [cytoplasm] | several | - | - | -
Importing PAS_chr2-1_0606 into n | PAS_chr2-1_0606_peptide [cytoplasm] => PAS_chr2-1_0606_peptide [nucleus] | several | - | - | -
export PAS_chr2-1_0606 subunit from n | PAS_chr2-1_0606_subunit [nucleus] => PAS_chr2-1_0606_subunit [cytoplasm] | several | - | - | -
export PAS_chr2-1_0606 subunit from n | PAS_chr2-1_0606_subunit [nucleus] => PAS_chr2-1_0606_subunit [cytoplasm] | several | - | - | -
Importing PAS_chr2-1_0655 into n | PAS_chr2-1_0655_peptide [cytoplasm] => PAS_chr2-1_0655_peptide [nucleus] | several | - | - | -
export PAS_chr2-1_0655 subunit from n | PAS_chr2-1_0655_subunit [nucleus] => PAS_chr2-1_0655_subunit [cytoplasm] | several | - | - | -
export PAS_chr2-1_0655 subunit from n | PAS_chr2-1_0655_subunit [nucleus] => PAS_chr2-1_0655_subunit [cytoplasm] | several | - | - | -
Importing PAS_chr2-1_0680 into n | PAS_chr2-1_0680_peptide [cytoplasm] => PAS_chr2-1_0680_peptide [nucleus] | several | - | - | -
export PAS_chr2-1_0680 subunit from n | PAS_chr2-1_0680_subunit [nucleus] => PAS_chr2-1_0680_subunit [cytoplasm] | several | - | - | -
export PAS_chr2-1_0680 subunit from n | PAS_chr2-1_0680_subunit [nucleus] => PAS_chr2-1_0680_subunit [cytoplasm] | several | - | - | -
Importing PAS_chr2-1_0709 into n | PAS_chr2-1_0709_peptide [cytoplasm] => PAS_chr2-1_0709_peptide [nucleus] | several | - | - | -
export PAS_chr2-1_0709 subunit from n | PAS_chr2-1_0709_subunit [nucleus] => PAS_chr2-1_0709_subunit [cytoplasm] | several | - | - | -
export PAS_chr2-1_0709 subunit from n | PAS_chr2-1_0709_subunit [nucleus] => PAS_chr2-1_0709_subunit [cytoplasm] | several | - | - | -
Importing PAS_chr2-1_0725 into n | PAS_chr2-1_0725_peptide [cytoplasm] => PAS_chr2-1_0725_peptide [nucleus] | several | - | - | -
export PAS_chr2-1_0725 subunit from n | PAS_chr2-1_0725_subunit [nucleus] => PAS_chr2-1_0725_subunit [cytoplasm] | several | - | - | -
export PAS_chr2-1_0725 subunit from n | PAS_chr2-1_0725_subunit [nucleus] => PAS_chr2-1_0725_subunit [cytoplasm] | several | - | - | -
Importing PAS_chr2-1_0781 into n | PAS_chr2-1_0781_peptide [cytoplasm] => PAS_chr2-1_0781_peptide [nucleus] | several | - | - | -
export PAS_chr2-1_0781 subunit from n | PAS_chr2-1_0781_subunit [nucleus] => PAS_chr2-1_0781_subunit [cytoplasm] | several | - | - | -
export PAS_chr2-1_0781 subunit from n | PAS_chr2-1_0781_subunit [nucleus] => PAS_chr2-1_0781_subunit [cytoplasm] | several | - | - | -
Importing PAS_chr2-1_0861 into n | PAS_chr2-1_0861_peptide [cytoplasm] => PAS_chr2-1_0861_peptide [nucleus] | several | - | - | -
export PAS_chr2-1_0861 subunit from n | PAS_chr2-1_0861_subunit [nucleus] => PAS_chr2-1_0861_subunit [cytoplasm] | several | - | - | -
export PAS_chr2-1_0861 subunit from n | PAS_chr2-1_0861_subunit [nucleus] => PAS_chr2-1_0861_subunit [cytoplasm] | several | - | - | -
Importing PAS_chr2-1_0863 into n | PAS_chr2-1_0863_peptide [cytoplasm] => PAS_chr2-1_0863_peptide [nucleus] | several | - | - | -
export PAS_chr2-1_0863 subunit from n | PAS_chr2-1_0863_subunit [nucleus] => PAS_chr2-1_0863_subunit [cytoplasm] | several | - | - | -
export PAS_chr2-1_0863 subunit from n | PAS_chr2-1_0863_subunit [nucleus] => PAS_chr2-1_0863_subunit [cytoplasm] | several | - | - | -
Importing PAS_chr2-2_0045 into n | PAS_chr2-2_0045_peptide [cytoplasm] => PAS_chr2-2_0045_peptide [nucleus] | several | - | - | -
export PAS_chr2-2_0045 subunit from n | PAS_chr2-2_0045_subunit [nucleus] => PAS_chr2-2_0045_subunit [cytoplasm] | several | - | - | -
export PAS_chr2-2_0045 subunit from n | PAS_chr2-2_0045_subunit [nucleus] => PAS_chr2-2_0045_subunit [cytoplasm] | several | - | - | -
Importing PAS_chr2-2_0055 into n | PAS_chr2-2_0055_peptide [cytoplasm] => PAS_chr2-2_0055_peptide [nucleus] | several | - | - | -
export PAS_chr2-2_0055 subunit from n | PAS_chr2-2_0055_subunit [nucleus] => PAS_chr2-2_0055_subunit [cytoplasm] | several | - | - | -
export PAS_chr2-2_0055 subunit from n | PAS_chr2-2_0055_subunit [nucleus] => PAS_chr2-2_0055_subunit [cytoplasm] | several | - | - | -
Importing PAS_chr2-2_0099 into n | PAS_chr2-2_0099_peptide [cytoplasm] => PAS_chr2-2_0099_peptide [nucleus] | several | - | - | -
export PAS_chr2-2_0099 subunit from n | PAS_chr2-2_0099_subunit [nucleus] => PAS_chr2-2_0099_subunit [cytoplasm] | several | - | - | -
export PAS_chr2-2_0099 subunit from n | PAS_chr2-2_0099_subunit [nucleus] => PAS_chr2-2_0099_subunit [cytoplasm] | several | - | - | -
Importing PAS_chr2-2_0129 into n | PAS_chr2-2_0129_peptide [cytoplasm] => PAS_chr2-2_0129_peptide [nucleus] | several | - | - | -
export PAS_chr2-2_0129 subunit from n | PAS_chr2-2_0129_subunit [nucleus] => PAS_chr2-2_0129_subunit [cytoplasm] | several | - | - | -
export PAS_chr2-2_0129 subunit from n | PAS_chr2-2_0129_subunit [nucleus] => PAS_chr2-2_0129_subunit [cytoplasm] | several | - | - | -
Importing PAS_chr2-2_0130 into n | PAS_chr2-2_0130_peptide [cytoplasm] => PAS_chr2-2_0130_peptide [nucleus] | several | - | - | -
export PAS_chr2-2_0130 subunit from n | PAS_chr2-2_0130_subunit [nucleus] => PAS_chr2-2_0130_subunit [cytoplasm] | several | - | - | -
export PAS_chr2-2_0130 subunit from n | PAS_chr2-2_0130_subunit [nucleus] => PAS_chr2-2_0130_subunit [cytoplasm] | several | - | - | -
Importing PAS_chr2-2_0196 into n | PAS_chr2-2_0196_peptide [cytoplasm] => PAS_chr2-2_0196_peptide [nucleus] | several | - | - | -
export PAS_chr2-2_0196 subunit from n | PAS_chr2-2_0196_subunit [nucleus] => PAS_chr2-2_0196_subunit [cytoplasm] | several | - | - | -
export PAS_chr2-2_0196 subunit from n | PAS_chr2-2_0196_subunit [nucleus] => PAS_chr2-2_0196_subunit [cytoplasm] | several | - | - | -
Importing PAS_chr2-2_0242 into n | PAS_chr2-2_0242_peptide [cytoplasm] => PAS_chr2-2_0242_peptide [nucleus] | several | - | - | -
export PAS_chr2-2_0242 subunit from n | PAS_chr2-2_0242_subunit [nucleus] => PAS_chr2-2_0242_subunit [cytoplasm] | several | - | - | -
export PAS_chr2-2_0242 subunit from n | PAS_chr2-2_0242_subunit [nucleus] => PAS_chr2-2_0242_subunit [cytoplasm] | several | - | - | -
Importing PAS_chr2-2_0379 into n | PAS_chr2-2_0379_peptide [cytoplasm] => PAS_chr2-2_0379_peptide [nucleus] | several | - | - | -
export PAS_chr2-2_0379 subunit from n | PAS_chr2-2_0379_subunit [nucleus] => PAS_chr2-2_0379_subunit [cytoplasm] | several | - | - | -
export PAS_chr2-2_0379 subunit from n | PAS_chr2-2_0379_subunit [nucleus] => PAS_chr2-2_0379_subunit [cytoplasm] | several | - | - | -
Importing PAS_chr3_0065 into n | PAS_chr3_0065_peptide [cytoplasm] => PAS_chr3_0065_peptide [nucleus] | several | - | - | -
export PAS_chr3_0065 subunit from n | PAS_chr3_0065_subunit [nucleus] => PAS_chr3_0065_subunit [cytoplasm] | several | - | - | -
Importing PAS_chr3_0094 into n | PAS_chr3_0094_peptide [cytoplasm] => PAS_chr3_0094_peptide [nucleus] | several | - | - | -
export PAS_chr3_0094 subunit from n | PAS_chr3_0094_subunit [nucleus] => PAS_chr3_0094_subunit [cytoplasm] | several | - | - | -
Importing PAS_chr3_0110 into n | PAS_chr3_0110_peptide [cytoplasm] => PAS_chr3_0110_peptide [nucleus] | several | - | - | -
export PAS_chr3_0110 subunit from n | PAS_chr3_0110_subunit [nucleus] => PAS_chr3_0110_subunit [cytoplasm] | several | - | - | -
Importing PAS_chr3_0131 into n | PAS_chr3_0131_peptide [cytoplasm] => PAS_chr3_0131_peptide [nucleus] | several | - | - | -
export PAS_chr3_0131 subunit from n | PAS_chr3_0131_subunit [nucleus] => PAS_chr3_0131_subunit [cytoplasm] | several | - | - | -
Importing PAS_chr3_0160 into n | PAS_chr3_0160_peptide [cytoplasm] => PAS_chr3_0160_peptide [nucleus] | several | - | - | -
export PAS_chr3_0160 subunit from n | PAS_chr3_0160_subunit [nucleus] => PAS_chr3_0160_subunit [cytoplasm] | several | - | - | -
Importing PAS_chr3_0207 into n | PAS_chr3_0207_peptide [cytoplasm] => PAS_chr3_0207_peptide [nucleus] | several | - | - | -
export PAS_chr3_0207 subunit from n | PAS_chr3_0207_subunit [nucleus] => PAS_chr3_0207_subunit [cytoplasm] | several | - | - | -
Importing PAS_chr3_0212 into n | PAS_chr3_0212_peptide [cytoplasm] => PAS_chr3_0212_peptide [nucleus] | several | - | - | -
export PAS_chr3_0212 subunit from n | PAS_chr3_0212_subunit [nucleus] => PAS_chr3_0212_subunit [cytoplasm] | several | - | - | -
Importing PAS_chr3_0240 into n | PAS_chr3_0240_peptide [cytoplasm] => PAS_chr3_0240_peptide [nucleus] | several | - | - | -
export PAS_chr3_0240 subunit from n | PAS_chr3_0240_subunit [nucleus] => PAS_chr3_0240_subunit [cytoplasm] | several | - | - | -
Importing PAS_chr3_0268 into n | PAS_chr3_0268_peptide [cytoplasm] => PAS_chr3_0268_peptide [nucleus] | several | - | - | -
export PAS_chr3_0268 subunit from n | PAS_chr3_0268_subunit [nucleus] => PAS_chr3_0268_subunit [cytoplasm] | several | - | - | -
PAS_chr3_0290_Post_translation_PSTA_sec_BIP_NEFS_complex | 7 H2O [cytoplasm] + 7 ATP [cytoplasm] + PAS_chr3_0290_translocate_3 [cytoplasm] => 7 H+ [cytoplasm] + 7 Phosphate [cytoplasm] + 7 ADP [cytoplasm] + PAS_chr3_0290 [endoplasmic reticulum] | several | - | - | -
PAS_chr3_0290_Signal peptidase | H2O [cytoplasm] + PAS_chr3_0290_translocate_3 [cytoplasm] => PAS_chr3_0290 [endoplasmic reticulum] + PAS_chr3_0290_sp [endoplasmic reticulum] | several | - | - | -
PAS_chr3_0290_export sp to cytosol | PAS_chr3_0290_sp [endoplasmic reticulum] => PAS_chr3_0290_sp [cytoplasm] | several | - | - | -
PAS_chr3_0290_OG_M1_M9_Survaliancecplx formation of misfoled protein_Yos9p_Hrd1p_Hrd3p | 8 Ubiquitin_for_Transfer [cytoplasm] + PAS_chr3_0290_OG_M1_M9_misf_G5 [endoplasmic reticulum] => 8 Ubiquitin [cytoplasm] + PAS_chr3_0290_OG_M1_M9_misf_G6 [cytoplasm] | several | - | - | -
PAS chr3 0290 OG M1 M9 ERAD sec Dsk2p Rad23p Png1p Uba1p complex | PAS_chr3_0290_OG_M1_M9_misf_G6 [cytoplasm] => 2 N-Acetyl-D-glucosamine 1-phosphate [cytoplasm] + 10 D-Mannose [endoplasmic reticulum] + PAS_chr3_0290_misfolding [cytoplasm] | several | - | - | -
PAS_chr3_0290_OG_M1_M8_COPII_common_ERGLA_Sec12p_Sar1p_Sec23p_Sec24p_Erv29p COPII formation | PAS_chr3_0290_OG_M1_M8_COP_coated [endoplasmic reticulum] => PAS_chr3_0290_OG_M1_M8_COP_coated [cytoplasm] | several | - | - | -
PAS_chr3_0290_OG_M1_M8_COPII_common_ERGLA_Ypt1p_Uso1p_bug1p_Bet3p_Bet5p_Trs20p_Trs23p_Trs31p_Trs33p COPII fusion | H2O [cytoplasm] + GTP [cytoplasm] + PAS_chr3_0290_OG_M1_M8_COP_coated [cytoplasm] => H+ [cytoplasm] + Phosphate [cytoplasm] + GDP [cytoplasm] + PAS_chr3_0290_OG_M1_M8 [Golgi] | several | - | - | -
PAS_chr3_0290_OG_M1_M8_GNG_G4_GOG_G1_mature_Direct vacuol transit pathway_Apl6p_Aps3p_Apm3p_Apl5p_Vam3p_Clc1p_Chc1p_Arf1p_Swa2p_Vps1p | 4 H2O [cytoplasm] + 4 GTP [cytoplasm] + PAS_chr3_0290_OG_M1_M8_GNG_G4_GOG_G1_mature [Golgi] => 4 H+ [cytoplasm] + 4 Phosphate [cytoplasm] + 4 GDP [cytoplasm] + PAS_chr3_0290_folding [vacuolar membrane] | several | - | - | -
Importing PAS_chr3_0344 into n | PAS_chr3_0344_peptide [cytoplasm] => PAS_chr3_0344_peptide [nucleus] | several | - | - | -
export PAS_chr3_0344 subunit from n | PAS_chr3_0344_subunit [nucleus] => PAS_chr3_0344_subunit [cytoplasm] | several | - | - | -
Importing PAS_chr3_0573 into n | PAS_chr3_0573_peptide [cytoplasm] => PAS_chr3_0573_peptide [nucleus] | several | - | - | -
export PAS_chr3_0573 subunit from n | PAS_chr3_0573_subunit [nucleus] => PAS_chr3_0573_subunit [cytoplasm] | several | - | - | -
Importing PAS_chr3_0681 into m | PAS_chr3_0681_peptide [cytoplasm] => PAS_chr3_0681_peptide [mitochondrion] | several | - | - | -
export PAS_chr3_0681 subunit from m | PAS_chr3_0681_subunit [mitochondrion] => PAS_chr3_0681_subunit [cytoplasm] | several | - | - | -
Importing PAS_chr3_0683 into n | PAS_chr3_0683_peptide [cytoplasm] => PAS_chr3_0683_peptide [nucleus] | several | - | - | -
export PAS_chr3_0683 subunit from n | PAS_chr3_0683_subunit [nucleus] => PAS_chr3_0683_subunit [cytoplasm] | several | - | - | -
Importing PAS_chr3_0684 into n | PAS_chr3_0684_peptide [cytoplasm] => PAS_chr3_0684_peptide [nucleus] | several | - | - | -
export PAS_chr3_0684 subunit from n | PAS_chr3_0684_subunit [nucleus] => PAS_chr3_0684_subunit [cytoplasm] | several | - | - | -
Importing PAS_chr3_0722 into n | PAS_chr3_0722_peptide [cytoplasm] => PAS_chr3_0722_peptide [nucleus] | several | - | - | -
export PAS_chr3_0722 subunit from n | PAS_chr3_0722_subunit [nucleus] => PAS_chr3_0722_subunit [cytoplasm] | several | - | - | -
Importing PAS_chr3_0738 into n | PAS_chr3_0738_peptide [cytoplasm] => PAS_chr3_0738_peptide [nucleus] | several | - | - | -
export PAS_chr3_0738 subunit from n | PAS_chr3_0738_subunit [nucleus] => PAS_chr3_0738_subunit [cytoplasm] | several | - | - | -
Importing PAS_chr3_0757 into n | PAS_chr3_0757_peptide [cytoplasm] => PAS_chr3_0757_peptide [nucleus] | several | - | - | -
export PAS_chr3_0757 subunit from n | PAS_chr3_0757_subunit [nucleus] => PAS_chr3_0757_subunit [cytoplasm] | several | - | - | -
Importing PAS_chr3_0782 into n | PAS_chr3_0782_peptide [cytoplasm] => PAS_chr3_0782_peptide [nucleus] | several | - | - | -
export PAS_chr3_0782 subunit from n | PAS_chr3_0782_subunit [nucleus] => PAS_chr3_0782_subunit [cytoplasm] | several | - | - | -
Importing PAS_chr3_0785 into n | PAS_chr3_0785_peptide [cytoplasm] => PAS_chr3_0785_peptide [nucleus] | several | - | - | -
export PAS_chr3_0785 subunit from n | PAS_chr3_0785_subunit [nucleus] => PAS_chr3_0785_subunit [cytoplasm] | several | - | - | -
Importing PAS_chr3_0818 into n | PAS_chr3_0818_peptide [cytoplasm] => PAS_chr3_0818_peptide [nucleus] | several | - | - | -
export PAS_chr3_0818 subunit from n | PAS_chr3_0818_subunit [nucleus] => PAS_chr3_0818_subunit [cytoplasm] | several | - | - | -
Importing PAS_chr3_0846 into n | PAS_chr3_0846_peptide [cytoplasm] => PAS_chr3_0846_peptide [nucleus] | several | - | - | -
export PAS_chr3_0846 subunit from n | PAS_chr3_0846_subunit [nucleus] => PAS_chr3_0846_subunit [cytoplasm] | several | - | - | -
Importing PAS_chr3_0903 into n | PAS_chr3_0903_peptide [cytoplasm] => PAS_chr3_0903_peptide [nucleus] | several | - | - | -
export PAS_chr3_0903 subunit from n | PAS_chr3_0903_subunit [nucleus] => PAS_chr3_0903_subunit [cytoplasm] | several | - | - | -
Importing PAS_chr3_0991 into n | PAS_chr3_0991_peptide [cytoplasm] => PAS_chr3_0991_peptide [nucleus] | several | - | - | -
export PAS_chr3_0991 subunit from n | PAS_chr3_0991_subunit [nucleus] => PAS_chr3_0991_subunit [cytoplasm] | several | - | - | -
Importing PAS_chr3_1036 into n | PAS_chr3_1036_peptide [cytoplasm] => PAS_chr3_1036_peptide [nucleus] | several | - | - | -
export PAS_chr3_1036 subunit from n | PAS_chr3_1036_subunit [nucleus] => PAS_chr3_1036_subunit [cytoplasm] | several | - | - | -
Importing PAS_chr3_1041 into n | PAS_chr3_1041_peptide [cytoplasm] => PAS_chr3_1041_peptide [nucleus] | several | - | - | -
export PAS_chr3_1041 subunit from n | PAS_chr3_1041_subunit [nucleus] => PAS_chr3_1041_subunit [cytoplasm] | several | - | - | -
Importing PAS_chr3_1103 into n | PAS_chr3_1103_peptide [cytoplasm] => PAS_chr3_1103_peptide [nucleus] | several | - | - | -
export PAS_chr3_1103 subunit from n | PAS_chr3_1103_subunit [nucleus] => PAS_chr3_1103_subunit [cytoplasm] | several | - | - | -
Importing PAS_chr3_1118 into n | PAS_chr3_1118_peptide [cytoplasm] => PAS_chr3_1118_peptide [nucleus] | several | - | - | -
export PAS_chr3_1118 subunit from n | PAS_chr3_1118_subunit [nucleus] => PAS_chr3_1118_subunit [cytoplasm] | several | - | - | -
Importing PAS_chr3_1129 into n | PAS_chr3_1129_peptide [cytoplasm] => PAS_chr3_1129_peptide [nucleus] | several | - | - | -
export PAS_chr3_1129 subunit from n | PAS_chr3_1129_subunit [nucleus] => PAS_chr3_1129_subunit [cytoplasm] | several | - | - | -
Importing PAS_chr4_0030 into n | PAS_chr4_0030_peptide [cytoplasm] => PAS_chr4_0030_peptide [nucleus] | several | - | - | -
export PAS_chr4_0030 subunit from n | PAS_chr4_0030_subunit [nucleus] => PAS_chr4_0030_subunit [cytoplasm] | several | - | - | -
Importing PAS_chr4_0105 into n | PAS_chr4_0105_peptide [cytoplasm] => PAS_chr4_0105_peptide [nucleus] | several | - | - | -
export PAS_chr4_0105 subunit from n | PAS_chr4_0105_subunit [nucleus] => PAS_chr4_0105_subunit [cytoplasm] | several | - | - | -
Importing PAS_chr4_0185 into n | PAS_chr4_0185_peptide [cytoplasm] => PAS_chr4_0185_peptide [nucleus] | several | - | - | -
export PAS_chr4_0185 subunit from n | PAS_chr4_0185_subunit [nucleus] => PAS_chr4_0185_subunit [cytoplasm] | several | - | - | -
Importing PAS_chr4_0231 into n | PAS_chr4_0231_peptide [cytoplasm] => PAS_chr4_0231_peptide [nucleus] | several | - | - | -
export PAS_chr4_0231 subunit from n | PAS_chr4_0231_subunit [nucleus] => PAS_chr4_0231_subunit [cytoplasm] | several | - | - | -
Importing PAS_chr4_0258 into n | PAS_chr4_0258_peptide [cytoplasm] => PAS_chr4_0258_peptide [nucleus] | several | - | - | -
export PAS_chr4_0258 subunit from n | PAS_chr4_0258_subunit [nucleus] => PAS_chr4_0258_subunit [cytoplasm] | several | - | - | -
Importing PAS_chr4_0278 into n | PAS_chr4_0278_peptide [cytoplasm] => PAS_chr4_0278_peptide [nucleus] | several | - | - | -
export PAS_chr4_0278 subunit from n | PAS_chr4_0278_subunit [nucleus] => PAS_chr4_0278_subunit [cytoplasm] | several | - | - | -
Importing PAS_chr4_0299 into n | PAS_chr4_0299_peptide [cytoplasm] => PAS_chr4_0299_peptide [nucleus] | several | - | - | -
export PAS_chr4_0299 subunit from n | PAS_chr4_0299_subunit [nucleus] => PAS_chr4_0299_subunit [cytoplasm] | several | - | - | -
Importing PAS_chr4_0423 into n | PAS_chr4_0423_peptide [cytoplasm] => PAS_chr4_0423_peptide [nucleus] | several | - | - | -
export PAS_chr4_0423 subunit from n | PAS_chr4_0423_subunit [nucleus] => PAS_chr4_0423_subunit [cytoplasm] | several | - | - | -
Importing PAS_chr4_0464 into n | PAS_chr4_0464_peptide [cytoplasm] => PAS_chr4_0464_peptide [nucleus] | several | - | - | -
export PAS_chr4_0464 subunit from n | PAS_chr4_0464_subunit [nucleus] => PAS_chr4_0464_subunit [cytoplasm] | several | - | - | -
Importing PAS_chr4_0512 into n | PAS_chr4_0512_peptide [cytoplasm] => PAS_chr4_0512_peptide [nucleus] | several | - | - | -
export PAS_chr4_0512 subunit from n | PAS_chr4_0512_subunit [nucleus] => PAS_chr4_0512_subunit [cytoplasm] | several | - | - | -
Importing PAS_chr4_0547 into n | PAS_chr4_0547_peptide [cytoplasm] => PAS_chr4_0547_peptide [nucleus] | several | - | - | -
export PAS_chr4_0547 subunit from n | PAS_chr4_0547_subunit [nucleus] => PAS_chr4_0547_subunit [cytoplasm] | several | - | - | -
Importing PAS_chr4_0661 into n | PAS_chr4_0661_peptide [cytoplasm] => PAS_chr4_0661_peptide [nucleus] | several | - | - | -
export PAS_chr4_0661 subunit from n | PAS_chr4_0661_subunit [nucleus] => PAS_chr4_0661_subunit [cytoplasm] | several | - | - | -
Importing PAS_chr4_0667 into n | PAS_chr4_0667_peptide [cytoplasm] => PAS_chr4_0667_peptide [nucleus] | several | - | - | -
export PAS_chr4_0667 subunit from n | PAS_chr4_0667_subunit [nucleus] => PAS_chr4_0667_subunit [cytoplasm] | several | - | - | -
Importing PAS_chr4_0701 into n | PAS_chr4_0701_peptide [cytoplasm] => PAS_chr4_0701_peptide [nucleus] | several | - | - | -
export PAS_chr4_0701 subunit from n | PAS_chr4_0701_subunit [nucleus] => PAS_chr4_0701_subunit [cytoplasm] | several | - | - | -
Importing PAS_chr4_0716 into n | PAS_chr4_0716_peptide [cytoplasm] => PAS_chr4_0716_peptide [nucleus] | several | - | - | -
export PAS_chr4_0716 subunit from n | PAS_chr4_0716_subunit [nucleus] => PAS_chr4_0716_subunit [cytoplasm] | several | - | - | -
Importing PAS_chr4_0717 into n | PAS_chr4_0717_peptide [cytoplasm] => PAS_chr4_0717_peptide [nucleus] | several | - | - | -
export PAS_chr4_0717 subunit from n | PAS_chr4_0717_subunit [nucleus] => PAS_chr4_0717_subunit [cytoplasm] | several | - | - | -
Importing PAS_chr4_0728 into n | PAS_chr4_0728_peptide [cytoplasm] => PAS_chr4_0728_peptide [nucleus] | several | - | - | -
export PAS_chr4_0728 subunit from n | PAS_chr4_0728_subunit [nucleus] => PAS_chr4_0728_subunit [cytoplasm] | several | - | - | -
Importing PAS_chr4_0742 into n | PAS_chr4_0742_peptide [cytoplasm] => PAS_chr4_0742_peptide [nucleus] | several | - | - | -
export PAS_chr4_0742 subunit from n | PAS_chr4_0742_subunit [nucleus] => PAS_chr4_0742_subunit [cytoplasm] | several | - | - | -
Importing PAS_chr4_0750 into n | PAS_chr4_0750_peptide [cytoplasm] => PAS_chr4_0750_peptide [nucleus] | several | - | - | -
export PAS_chr4_0750 subunit from n | PAS_chr4_0750_subunit [nucleus] => PAS_chr4_0750_subunit [cytoplasm] | several | - | - | -
Importing PAS_chr4_0761 into n | PAS_chr4_0761_peptide [cytoplasm] => PAS_chr4_0761_peptide [nucleus] | several | - | - | -
export PAS_chr4_0761 subunit from n | PAS_chr4_0761_subunit [nucleus] => PAS_chr4_0761_subunit [cytoplasm] | several | - | - | -
Importing PAS_chr4_0803 into n | PAS_chr4_0803_peptide [cytoplasm] => PAS_chr4_0803_peptide [nucleus] | several | - | - | -
export PAS_chr4_0803 subunit from n | PAS_chr4_0803_subunit [nucleus] => PAS_chr4_0803_subunit [cytoplasm] | several | - | - | -
Importing PAS_chr4_0831 into n | PAS_chr4_0831_peptide [cytoplasm] => PAS_chr4_0831_peptide [nucleus] | several | - | - | -
export PAS_chr4_0831 subunit from n | PAS_chr4_0831_subunit [nucleus] => PAS_chr4_0831_subunit [cytoplasm] | several | - | - | -
Importing PAS_chr4_0872 into n | PAS_chr4_0872_peptide [cytoplasm] => PAS_chr4_0872_peptide [nucleus] | several | - | - | -
export PAS_chr4_0872 subunit from n | PAS_chr4_0872_subunit [nucleus] => PAS_chr4_0872_subunit [cytoplasm] | several | - | - | -
Importing PAS_chr4_0901 into n | PAS_chr4_0901_peptide [cytoplasm] => PAS_chr4_0901_peptide [nucleus] | several | - | - | -
export PAS_chr4_0901 subunit from n | PAS_chr4_0901_subunit [nucleus] => PAS_chr4_0901_subunit [cytoplasm] | several | - | - | -
Importing PAS_chr4_0930 into n | PAS_chr4_0930_peptide [cytoplasm] => PAS_chr4_0930_peptide [nucleus] | several | - | - | -
export PAS_chr4_0930 subunit from n | PAS_chr4_0930_subunit [nucleus] => PAS_chr4_0930_subunit [cytoplasm] | several | - | - | -
Importing PAS_chr4_0952 into n | PAS_chr4_0952_peptide [cytoplasm] => PAS_chr4_0952_peptide [nucleus] | several | - | - | -
export PAS_chr4_0952 subunit from n | PAS_chr4_0952_subunit [nucleus] => PAS_chr4_0952_subunit [cytoplasm] | several | - | - | -
Importing PAS_chr4_0966 into n | PAS_chr4_0966_peptide [cytoplasm] => PAS_chr4_0966_peptide [nucleus] | several | - | - | -
export PAS_chr4_0966 subunit from n | PAS_chr4_0966_subunit [nucleus] => PAS_chr4_0966_subunit [cytoplasm] | several | - | - | -
dummyER_Post_translation_PSTA_sec_BIP_NEFS_complex | dummyER_translocate_3 [cytoplasm] => dummyER [endoplasmic reticulum] | several | - | - | -
dummyER_Signal peptidase | H2O [cytoplasm] + dummyER_translocate_3 [cytoplasm] => dummyER [endoplasmic reticulum] + dummyER_sp [endoplasmic reticulum] | several | - | - | -
dummyER_export sp to cytosol | dummyER_sp [endoplasmic reticulum] => dummyER_sp [cytoplasm] | several | - | - | -
dummyER_DSB_GPI_G6_OG_M1_M9_Survaliancecplx formation of misfoled protein_Yos9p_Hrd1p_Hrd3p | 8 Ubiquitin_for_Transfer [cytoplasm] + dummyER_DSB_GPI_G6_OG_M1_M9_misf_G5 [endoplasmic reticulum] => 8 Ubiquitin [cytoplasm] + dummyER_DSB_GPI_G6_OG_M1_M9_misf_G6 [cytoplasm] | several | - | - | -
dummyER DSB GPI G6 OG M1 M9 ERAD sec Dsk2p Rad23p Png1p Uba1p complex | dummyER_DSB_GPI_G6_OG_M1_M9_misf_G6 [cytoplasm] => 0.256973 N-Acetyl-D-glucosamine 1-phosphate [cytoplasm] + 0.953892 D-Mannose [endoplasmic reticulum] + dummyER_misfolding [cytoplasm] | several | - | - | -
dummyER_DSB_GPI_G6_OG_M1_M8_COPII_GPI_ERGLB_Sec13p_Sec31p_Sec16p_Sed4p_Sec5p_Sec17p COPII formation | dummyER_DSB_GPI_G6_OG_M1_M8_GPI_G1_COP [endoplasmic reticulum] => dummyER_DSB_GPI_G6_OG_M1_M8_GPI_G2_COP [cytoplasm] | several | - | - | -
dummyER_DSB_GPI_G6_OG_M1_M8_COPII_GPI_ERGLB_Ypt1p_Uso1p_Bet3p_Bet5p_Trs20p_Trs23p_Trs31p_Trs33p_complex COPII fusion | H2O [cytoplasm] + GTP [cytoplasm] + dummyER_DSB_GPI_G6_OG_M1_M8_GPI_G2_COP [cytoplasm] => H+ [cytoplasm] + Phosphate [cytoplasm] + GDP [cytoplasm] + dummyER_DSB_GPI_G6_OG_M1_M8 [Golgi] | several | - | - | -
dummyER DSB GPI G6 OG M1 M8 GNG G4 GOG G1 mature transportFromGolgiToOthercompartment | dummyER_DSB_GPI_G6_OG_M1_M8_GNG_G4_GOG_G1_mature [Golgi] => dummyER_folding [cytoplasm] | several | - | - | -
PAS_chr1_Insulin_Post_translation_PSTA_sec_BIP_NEFS_complex | 4 H2O [cytoplasm] + 4 ATP [cytoplasm] + PAS_chr1_Insulin_translocate_3 [cytoplasm] => 4 H+ [cytoplasm] + 4 Phosphate [cytoplasm] + 4 ADP [cytoplasm] + PAS_chr1_Insulin [endoplasmic reticulum] | several | - | - | -
PAS_chr1_Insulin_Signal peptidase | H2O [cytoplasm] + PAS_chr1_Insulin_translocate_3 [cytoplasm] => PAS_chr1_Insulin [endoplasmic reticulum] + PAS_chr1_Insulin_sp [endoplasmic reticulum] | several | - | - | -
PAS_chr1_Insulin_export sp to cytosol | PAS_chr1_Insulin_sp [endoplasmic reticulum] => PAS_chr1_Insulin_sp [cytoplasm] | several | - | - | -
PAS_chr1_Insulin_DSB_Survaliancecplx formation of misfoled protein_Yos9p_Hrd1p_Hrd3p | 8 Ubiquitin_for_Transfer [cytoplasm] + PAS_chr1_Insulin_DSB_misf_G5 [endoplasmic reticulum] => 8 Ubiquitin [cytoplasm] + PAS_chr1_Insulin_DSB_misf_G6 [cytoplasm] | several | - | - | -
PAS_chr1_Insulin_DSB_COPII_common_ERGLA_Sec12p_Sar1p_Sec23p_Sec24p_Erv29p COPII formation | PAS_chr1_Insulin_DSB_COP_coated [endoplasmic reticulum] => PAS_chr1_Insulin_DSB_COP_coated [cytoplasm] | several | - | - | -
PAS_chr1_Insulin_DSB_COPII_common_ERGLA_Ypt1p_Uso1p_Bet3p_Bet5p_Trs20p_Trs23p_Trs31p_Trs33p COPII fusion | H2O [cytoplasm] + GTP [cytoplasm] + PAS_chr1_Insulin_DSB_COP_coated [cytoplasm] => H+ [cytoplasm] + Phosphate [cytoplasm] + GDP [cytoplasm] + PAS_chr1_Insulin_DSB [Golgi] | several | - | - | -
PAS chr1 Insulin DSB mature HDSVI Arf1p Pep12p Swa2p Chc1p Clc1p Apl4p Apl2p Apm1p Aps1p | H2O [cytoplasm] + GTP [cytoplasm] + PAS_chr1_Insulin_DSB_mature [Golgi] => H+ [cytoplasm] + Phosphate [cytoplasm] + GDP [cytoplasm] + PAS_chr1_Insulin_DSB_mature [cell envelope] | several | - | - | -
PAS chr1 Insulin DSB mature HDSVII Vps1p Chc1p Clc1p | H2O [cytoplasm] + GTP [cytoplasm] + PAS_chr1_Insulin_DSB_mature [cell envelope] => H+ [cytoplasm] + Phosphate [cytoplasm] + GDP [cytoplasm] + PAS_chr1_Insulin_folding [extracellular] | several | - | - | -
4-aminobutyrate reversible transport in via proton symport | H+ [extracellular] + 4-Aminobutanoate [extracellular] => H+ [cytoplasm] + 4-Aminobutanoate [cytoplasm] | several | - | PAS_chr2-1_0129 | -
4-aminobutyrate reversible transport in via proton symport | H+ [cytoplasm] + 4-Aminobutanoate [cytoplasm] => H+ [extracellular] + 4-Aminobutanoate [extracellular] | several | - | PAS_chr2-1_0129 | -
4-aminobutyrate reversible transport in via proton symport | H+ [extracellular] + 4-Aminobutanoate [extracellular] => H+ [cytoplasm] + 4-Aminobutanoate [cytoplasm] | several | - | PAS_chr3_0511 | -
4-aminobutyrate reversible transport in via proton symport | H+ [cytoplasm] + 4-Aminobutanoate [cytoplasm] => H+ [extracellular] + 4-Aminobutanoate [extracellular] | several | - | PAS_chr3_0511 | -
ubiquinol-6 cytochrome c reductase | 2 H+ [mitochondrion] + 2 Ferricytochrome c [mitochondrion] + Ubiquinol-6 [mitochondrion] => 2 Ferrocytochrome C [mitochondrion] + Ubiquinone-6 [mitochondrion] + 4 H+ [mitochondrial membrane] | several | - | PAS_chr2-1_0850 and PAS_chr1-1_0322 and PAS_chr1-1_0322 and PAS_chr1-4_0313 and PAS_chr4_0018 | -
cytochrome c oxidase, mitochondrial | 8 H+ [mitochondrion] + 4 Ferrocytochrome C [mitochondrion] + Oxygen [mitochondrion] => 2 H2O [mitochondrion] + 4 Ferricytochrome c [mitochondrion] + 4 H+ [mitochondrial membrane] | several | - | PAS_chr3_0824 and PAS_chr3_0615 and PAS_chr2-1_0363 and PAS_chr4_0422 and PAS_chr2-2_0266 and PAS_chr2-1_0115 and PAS_chr2-1_0226 and PAS_chr2-1_0344 and PAS_chr2-2_0092 and PAS_chr3_0428 and PAS_chr3_0745 and PAS_chr4_0449 and PAS_chr4_0744 and PAS_chr4_0018 | -
L-Lactate dehydrogenase, cytosolic/mitochondrial | 2 Ferricytochrome c [mitochondrion] + L-Lactate [cytoplasm] => 2 H+ [cytoplasm] + 2 Ferrocytochrome C [mitochondrion] + Pyruvate [cytoplasm] | several | - | PAS_chr4_0018 | -
Pyruvate exchange, diffusion | Pyruvate [cytoplasm] => Pyruvate [extracellular] | several | - | PAS_chr3_0440 | -
pyruvate transport in via proton symport | H+ [extracellular] + Pyruvate [extracellular] => H+ [cytoplasm] + Pyruvate [cytoplasm] | several | - | PAS_chr3_0440 | - Closed in the default model.
L-Lactate dehydrogenase, cytosolic/mitochondrial | 2 Ferricytochrome c [mitochondrion] + L-Lactate [cytoplasm] => 2 H+ [cytoplasm] + 2 Ferrocytochrome C [mitochondrion] + Pyruvate [cytoplasm] | several | - | PAS_chr4_0272 | -

Subsystem: Transport